One subsystem of AGORA2 Bacillus cereus VD196, a genome-scale metabolic model of Bacillus cereus VD196, version 2.01: 14 reactions and 27 genes.

- Acetoacetyl-CoA + Acetate <=> Acetoacetate + Acetyl-CoA in the cytosol. Acetyl-CoA:acetoacetyl-CoA transferase, reversible (EC 2.8.3.8), encoded by IKE_RS06140 and IKE_RS06135. MetaNetX MNXR340.
- (R)-3-hydroxybutyrate + NAD+ <=> Acetoacetate + H+ + NADH in the cytosol. (R)-3-Hydroxybutanoate:NAD+ oxidoreductase (EC 1.1.1.30), encoded by IKE_RS25825 or WP_016125831.1. MetaNetX MNXR943.
- (R)-Acetoin + CoA + NAD+ <=> Acetaldehyde + Acetyl-CoA + H+ + NADH in the cytosol. acetoin dehydrogenase complex (EC 2.3.1.190), encoded by IKE_RS08740 and IKE_RS08750 and IKE_RS08745 and IKE_RS08735. MetaNetX MNXR9077.
- Acetate + Butanoyl-CoA <=> Acetyl-CoA + Butyrate in the cytosol. Acetyl-CoA:butyrate-CoA transferase, reversible (EC 2.8.3.8), encoded by IKE_RS06135 and IKE_RS06140. MetaNetX MNXR980.
- ATP + Butyrate <=> ADP + Butanoyl phosphate in the cytosol. Butyrate kinase, reversible (EC 2.7.2.7), encoded by IKE_RS25140 or WP_000115781.1. MetaNetX MNXR6040.
- (S)-2-Acetolactate + H+ => (R)-Acetoin + CO2 in the cytosol. acetolactate decarboxylase (EC 4.1.1.5), encoded by WP_016125545.1 or IKE_RS19575. MetaNetX MNXR79588.
- R R 2 3 Butanediol + NAD+ <=> (R)-Acetoin + H+ + NADH in the cytosol. R R butanediol dehydrogenase (EC 1.1.1.4), encoded by IKE_RS18430 or WP_000645827.1. MetaNetX MNXR79587.
- Glutaconoyl-CoA <=> crotonoyl-CoA(4-) + CO2 in the cytosol. Glutaconyl-1-CoA carboxy-lyase, encoded by WP_033693153.1.
- crotonoyl-CoA(4-) + H+ + NADH <=> Butanoyl-CoA + NAD+ in the cytosol. acyl-CoA dehydrogenase (butanoyl-CoA) (EC 1.3.8.1), encoded by IKE_RS10345 or WP_016125752.1 or IKE_RS06345 or IKE_RS21045 or IKE_RS22690 or IKE_RS22695. MetaNetX MNXR410.
- Butanoyl-CoA + FAD => crotonoyl-CoA(4-) + FADH2 in the cytosol. acyl-CoA dehydrogenase (butanoyl-CoA), encoded by IKE_RS07355.
- Hydroxymethylglutaryl-CoA => Acetoacetate + Acetyl-CoA in the cytosol. Hydroxymethylglutaryl-CoA lyase (EC 4.1.3.4), encoded by WP_000775436.1 or IKE_RS07370. MetaNetX MNXR2984.
- Acetoacetyl-CoA + H+ + NADPH => (S)-3-hydroxybutanoyl-CoA(4-) + NADP+ in the cytosol. acetoacetyl-CoA reductase reversible, encoded by (WP_000538875.1 or IKE_RS22700) or (WP_000538875.1 or IKE_RS22700).
- (S,S)-2,3-Butanediol + NAD+ <=> (S)-Acetoin + H+ + NADH in the cytosol. (S,S)-Butane-2,3-diol:NAD+ oxidoreductase (EC 1.1.1.76), encoded by IKE_RS18430. MetaNetX MNXR7182.
- H2O + NADP+ + Succinic semialdehyde <=> 2 H+ + NADPH + Succinate in the cytosol. succinate-semialdehyde dehydrogenase (NADP), reversible (EC 1.2.1.16), encoded by WP_016124537.1. MetaNetX MNXR4910.

Genes: IKE_RS06140, IKE_RS06135, WP_016125545.1, IKE_RS19575, IKE_RS10345, WP_016125752.1, IKE_RS06345, IKE_RS21045, IKE_RS22690, IKE_RS22695, IKE_RS07355, IKE_RS08740, IKE_RS08750, IKE_RS08745, IKE_RS08735, IKE_RS25825, WP_016125831.1, IKE_RS18430, WP_000645827.1, IKE_RS25140, WP_000115781.1, WP_033693153.1, WP_000775436.1, IKE_RS07370, WP_000538875.1, IKE_RS22700, WP_016124537.1

Subsystem: Butanoate metabolism